octane oxidation in an organism or community that the file does not name
Subsystem of GCA_000026225.1 (dienerlab/2026_strain_course), a genome-scale metabolic model of an organism or community that the file does not name. It holds 58 reactions and 10 genes.

- H2O + NADP + 2,5-Dioxopentanoate <=> 2 H+ + NADPH + 2-Oxoglutarate in the cytosol. 2,5-dioxopentanoate:NADP+ 5-oxidoreductase (EC 1.2.1.3), encoded by CU928158_2_1428 or CU928158_2_1459 or CU928158_2_1518 or CU928158_2_1617 or CU928158_2_2914 or CU928158_2_3404 or CU928158_2_382.
- H2O + NAD + Acetaldehyde => 2 H+ + NADH + Acetate in the cytosol. Acetaldehyde:NAD+ oxidoreductase (EC 1.2.1.3), encoded by CU928158_2_1428 or CU928158_2_1459 or CU928158_2_1518 or CU928158_2_1617 or CU928158_2_2914 or CU928158_2_3404 or CU928158_2_382.
- 2 H+ + NADH + beta-Alanine <=> H2O + NAD + 3-Aminopropanal in the cytosol. 3-aminopropanal:NAD+ oxidoreductase (EC 1.2.1.3), encoded by CU928158_2_1428 or CU928158_2_1459 or CU928158_2_1518 or CU928158_2_1617 or CU928158_2_2914 or CU928158_2_3404 or CU928158_2_382.
- ATP + CoA + Butyrate => PPi + H+ + AMP + Butyryl-CoA in the cytosol. Butanoate:CoA ligase (AMP-forming) (EC 6.2.1.2, 6.2.1.3), encoded by CU928158_2_1190 or CU928158_2_42.
- ATP + CoA + Palmitate => PPi + H+ + AMP + Palmitoyl-CoA in the cytosol. Palmitate:CoA ligase (AMP-forming) (EC 6.2.1.2, 6.2.1.3), encoded by CU928158_2_1190 or CU928158_2_42.
- H2O + NAD + D-Glyceraldehyde => 2 H+ + NADH + Glycerate in the cytosol. D-Glyceraldehyde:NAD+ oxidoreductase (EC 1.2.1.3), encoded by CU928158_2_1428 or CU928158_2_1459 or CU928158_2_1518 or CU928158_2_1617 or CU928158_2_2914 or CU928158_2_3404 or CU928158_2_382.
- H2O + NADP + 4-Aminobutanal => 2 H+ + NADPH + GABA in the cytosol. 4-Aminobutyraldehyde:NAD+ oxidoreductase (EC 1.2.1.3), encoded by CU928158_2_1428 or CU928158_2_1459 or CU928158_2_1518 or CU928158_2_1617 or CU928158_2_2914 or CU928158_2_3404 or CU928158_2_382.
- H2O + NAD + 4-Aminobutanal => 2 H+ + NADH + GABA in the cytosol. 4-aminobutanal:NAD+ 1-oxidoreductase (EC 1.2.1.3), encoded by CU928158_2_1428 or CU928158_2_1459 or CU928158_2_1518 or CU928158_2_1617 or CU928158_2_2914 or CU928158_2_3404 or CU928158_2_382.
- H2O + NAD + Indoleacetaldehyde <=> 2 H+ + NADH + Indoleacetate in the cytosol. Indole-3-acetaldehyde:NAD+ oxidoreductase (EC 1.2.1.3), encoded by CU928158_2_1428 or CU928158_2_1459 or CU928158_2_1518 or CU928158_2_1617 or CU928158_2_2914 or CU928158_2_3404 or CU928158_2_382.
- H2O + NAD + 2-Propyn-1-al <=> 2 H+ + NADH + Propynoate in the cytosol. 2-Propyn-1-al:NAD+ oxidoreductase (EC 1.2.1.3), encoded by CU928158_2_1428 or CU928158_2_1459 or CU928158_2_1518 or CU928158_2_1617 or CU928158_2_2914 or CU928158_2_3404 or CU928158_2_382.
- 2 H2O + NAD + Glucurone => 3 H+ + NADH + D-Glucarate in the cytosol. D-Glucuronolactone:NAD+ oxidoreductase (EC 1.2.1.3), encoded by CU928158_2_1428 or CU928158_2_1459 or CU928158_2_1518 or CU928158_2_1617 or CU928158_2_2914 or CU928158_2_3404 or CU928158_2_382.
- H2O + NAD + 4-Trimethylammoniobutanal <=> 2 H+ + NADH + gamma-butyrobetaine in the cytosol. 4-Trimethylammoniobutanal:NAD+ 1-oxidoreductase (EC 1.2.1.3), encoded by CU928158_2_1428 or CU928158_2_1459 or CU928158_2_1518 or CU928158_2_1617 or CU928158_2_2914 or CU928158_2_3404 or CU928158_2_382.
- H2O + NAD + Protocatechuatealdehyde <=> 2 H+ + NADH + Homoprotocatechuate in the cytosol. 3,4-Dihydroxyphenylacetaldehyde:NAD+ oxidoreductase (EC 1.2.1.3), encoded by CU928158_2_1428 or CU928158_2_1459 or CU928158_2_1518 or CU928158_2_1617 or CU928158_2_2914 or CU928158_2_3404 or CU928158_2_382.
- H2O + NAD + 3-Oxo-2-methylpropanoate <=> 2 H+ + NADH + Methylmalonate in the cytosol. (S)-Methylmalonate semialdehyde:NAD+ oxidoreductase (EC 1.2.1.3), encoded by CU928158_2_1428 or CU928158_2_1459 or CU928158_2_1518 or CU928158_2_1617 or CU928158_2_2914 or CU928158_2_3404 or CU928158_2_382.
- H2O + NAD + Imidazole acetaldehyde <=> 2 H+ + NADH + 4-Imidazoleacetate in the cytosol. Imidazole acetaldehyde:NAD+ oxidoreductase (EC 1.2.1.3), encoded by CU928158_2_1428 or CU928158_2_1459 or CU928158_2_1518 or CU928158_2_1617 or CU928158_2_2914 or CU928158_2_3404 or CU928158_2_382.
- H2O + NAD + 3alpha,7alpha-Dihydroxy-5beta-cholestan-26-al <=> 2 H+ + NADH + 3alpha,7alpha-Dihydroxy-5beta-cholestanate in the cytosol. 3alpha,7alpha-Dihydroxy-5beta-cholestan-26-al:NAD+ oxidoreductase (EC 1.2.1.3), encoded by CU928158_2_1428 or CU928158_2_1459 or CU928158_2_1518 or CU928158_2_1617 or CU928158_2_2914 or CU928158_2_3404 or CU928158_2_382.
- H2O + NAD + 3,4-Dihydroxymandelaldehyde <=> 2 H+ + NADH + Dihydroxymandelic acid in the cytosol. 3,4-Dihydroxymandelaldehyde:NAD+ oxidoreductase (EC 1.2.1.3), encoded by CU928158_2_1428 or CU928158_2_1459 or CU928158_2_1518 or CU928158_2_1617 or CU928158_2_2914 or CU928158_2_3404 or CU928158_2_382.
- H2O + NAD + 3-Methoxy-4-hydroxyphenylglycolaldehyde <=> 2 H+ + NADH + Vanillylmandelic acid in the cytosol. 3-Methoxy-4-hydroxyphenylglycolaldehyde:NAD+ oxidoreductase (EC 1.2.1.3), encoded by CU928158_2_1428 or CU928158_2_1459 or CU928158_2_1518 or CU928158_2_1617 or CU928158_2_2914 or CU928158_2_3404 or CU928158_2_382.
- H2O + NAD + 5-Hydroxyindoleacetaldehyde <=> 2 H+ + NADH + 5-Hydroxyindoleacetate in the cytosol. 5-Hydroxyindoleacetaldehyde:NAD+ oxidoreductase (EC 1.2.1.3), encoded by CU928158_2_1428 or CU928158_2_1459 or CU928158_2_1518 or CU928158_2_1617 or CU928158_2_2914 or CU928158_2_3404 or CU928158_2_382.
- H2O + NAD + N4-Acetylaminobutanal <=> 2 H+ + NADH + 4-Acetamidobutanoate in the cytosol. N4-Acetylaminobutanal:NAD+ oxidoreductase (EC 1.2.1.3), encoded by CU928158_2_1428 or CU928158_2_1459 or CU928158_2_1518 or CU928158_2_1617 or CU928158_2_2914 or CU928158_2_3404 or CU928158_2_382.
- H2O + NAD + 2-Chloroethanal <=> 2 H+ + NADH + Chloroacetic acid in the cytosol. Chloroacetaldehyde:NAD+ oxidoreductase (EC 1.2.1.4), encoded by CU928158_2_1428 or CU928158_2_1459 or CU928158_2_1518 or CU928158_2_1617 or CU928158_2_2914 or CU928158_2_3404 or CU928158_2_382.
- H2O + NAD + Perillaldehyde <=> 2 H+ + NADH + Perillic acid in the cytosol. Aldehyde:NAD+ oxidoreductase (EC 1.2.1.3), encoded by CU928158_2_1428 or CU928158_2_1459 or CU928158_2_1518 or CU928158_2_1617 or CU928158_2_2914 or CU928158_2_3404 or CU928158_2_382.
- ATP + CoA + fa1 => PPi + AMP + fa1coa in the cytosol. FACOAL140(ISO) (EC 6.2.1.2, 6.2.1.3), encoded by CU928158_2_1190 or CU928158_2_42.
- ATP + CoA + fa4 => PPi + AMP + fa4coa in the cytosol. FACOAL150(anteiso) (EC 6.2.1.2, 6.2.1.3), encoded by CU928158_2_1190 or CU928158_2_42.
- ATP + CoA + fa3 => PPi + AMP + fa3coa in the cytosol. FACOAL150(ISO) (EC 6.2.1.2, 6.2.1.3), encoded by CU928158_2_1190 or CU928158_2_42.
- ATP + CoA + fa6 => PPi + AMP + fa6coa in the cytosol. FACOAL160(ISO) (EC 6.2.1.2, 6.2.1.3), encoded by CU928158_2_1190 or CU928158_2_42.
- ATP + CoA + fa12 => PPi + AMP + fa12coa in the cytosol. FACOAL170(anteiso) (EC 6.2.1.2, 6.2.1.3), encoded by CU928158_2_1190 or CU928158_2_42.
- ATP + CoA + fa11 => PPi + AMP + fa11coa in the cytosol. FACOAL170(ISO) (EC 6.2.1.2, 6.2.1.3), encoded by CU928158_2_1190 or CU928158_2_42.
- ATP + CoA + Myristic acid => PPi + H+ + AMP + Myristoyl-CoA in the cytosol. acyl-coenzyme A ligase (EC 6.2.1.2, 6.2.1.3), encoded by CU928158_2_1190 or CU928158_2_42.
- H+ + NAD + 2 Reduced rubredoxin <=> NADH + 2 Oxidized rubredoxin in the cytosol. Rubredoxin:NAD+ oxidoreductase (EC 1.18.1.3), encoded by CU928158_2_1393.
- ATP [cytosol] + CoA [cytosol] + H+ [extracellular space] + Decanoate [extracellular space] => PPi [cytosol] + 2 H+ [cytosol] + AMP [cytosol] + Decanoyl-CoA [cytosol]. fatty-acid-CoA ligase (decanoate transport via vectoral Co-A coupling) (EC 6.2.1.2, 6.2.1.3), encoded by CU928158_2_1190 or CU928158_2_42.
- ATP [cytosol] + CoA [cytosol] + H+ [extracellular space] + ddca [extracellular space] => PPi [cytosol] + 2 H+ [cytosol] + AMP [cytosol] + Lauroyl-CoA [cytosol]. fatty-acid-CoA ligase (dodecanoate transport via vectoral Co-A coupling) (EC 6.2.1.2, 6.2.1.3), encoded by CU928158_2_1190 or CU928158_2_42.
- ATP [cytosol] + CoA [cytosol] + H+ [extracellular space] + Myristic acid [extracellular space] => PPi [cytosol] + 2 H+ [cytosol] + AMP [cytosol] + Myristoyl-CoA [cytosol]. fatty-acid-CoA ligase (tetradecanoate transport via vectoral Co-A coupling) (EC 6.2.1.2, 6.2.1.3), encoded by CU928158_2_1190 or CU928158_2_42.
- ATP [cytosol] + CoA [cytosol] + H+ [extracellular space] + tetradecenoate [extracellular space] => PPi [cytosol] + H+ [cytosol] + AMP [cytosol] + Tetradecenoyl-CoA [cytosol]. fatty-acid-CoA ligase (tetradecenoate transport via vectoral Co-A coupling) (EC 6.2.1.2, 6.2.1.3), encoded by CU928158_2_1190 or CU928158_2_42.
- ATP [cytosol] + CoA [cytosol] + H+ [extracellular space] + Palmitate [extracellular space] => PPi [cytosol] + 2 H+ [cytosol] + AMP [cytosol] + Palmitoyl-CoA [cytosol]. fatty-acid-CoA ligase (hexadecanoate transport via vectoral Co-A coupling) (EC 6.2.1.2, 6.2.1.3), encoded by CU928158_2_1190 or CU928158_2_42.
- ATP [cytosol] + CoA [cytosol] + H+ [extracellular space] + hexadecenoate [extracellular space] => PPi [cytosol] + H+ [cytosol] + AMP [cytosol] + Hexadecenoyl-CoA [cytosol]. fatty-acid-CoA ligase (hexadecenoate transport via vectoral Co-A coupling) (EC 6.2.1.2, 6.2.1.3), encoded by CU928158_2_1190 or CU928158_2_42.
- ATP [cytosol] + CoA [cytosol] + H+ [extracellular space] + ocdca [extracellular space] => PPi [cytosol] + 2 H+ [cytosol] + AMP [cytosol] + strcoa [cytosol]. fatty-acid-CoA ligase (octadecanoate transport via vectoral Co-A coupling) (EC 6.2.1.2, 6.2.1.3), encoded by CU928158_2_1190 or CU928158_2_42.
- ATP [cytosol] + CoA [cytosol] + H+ [extracellular space] + octadecenoate [extracellular space] => PPi [cytosol] + H+ [cytosol] + AMP [cytosol] + Octadecenoyl-CoA [cytosol]. fatty-acid-CoA ligase (octadecenoate transport via vectoral Co-A coupling) (EC 6.2.1.2, 6.2.1.3), encoded by CU928158_2_1190 or CU928158_2_42.
- ATP [cytosol] + CoA [cytosol] + H+ [extracellular space] + Hexanoate [extracellular space] => PPi [cytosol] + 2 H+ [cytosol] + AMP [cytosol] + Hexanoyl-CoA [cytosol]. fatty-acid-CoA ligase (hexanoate transport via vectoral Co-A coupling) (EC 6.2.1.2, 6.2.1.3), encoded by CU928158_2_1190 or CU928158_2_42.
- ATP [cytosol] + CoA [cytosol] + H+ [extracellular space] + octanoate [extracellular space] => PPi [cytosol] + 2 H+ [cytosol] + AMP [cytosol] + Octanoyl-CoA [cytosol]. fatty-acid-CoA ligase (octanoate transport via vectoral Co-A coupling) (EC 6.2.1.2, 6.2.1.3), encoded by CU928158_2_1190 or CU928158_2_42.
- ATP + CoA + octadecynoate => PPi + AMP + Octadecynoyl-CoA in the cytosol. fatty-acid--CoA ligase (octadecynoate) (EC 6.2.1.2, 6.2.1.3), encoded by CU928158_2_1190 or CU928158_2_42.
- ATP + CoA + ocdca => PPi + H+ + AMP + strcoa in the cytosol. acyl-coenzyme A ligase (EC 6.2.1.2, 6.2.1.3), encoded by CU928158_2_1190 or CU928158_2_42.
- ATP + CoA + ddca => PPi + H+ + AMP + Lauroyl-CoA in the cytosol. acyl-coenzyme A ligase (EC 6.2.1.2, 6.2.1.3), encoded by CU928158_2_1190 or CU928158_2_42.
- ATP + CoA + Decanoate => PPi + H+ + AMP + Decanoyl-CoA in the cytosol. fatty-acid--CoA ligase (decanoate), peroxisomal (EC 6.2.1.2, 6.2.1.3), encoded by CU928158_2_1190 or CU928158_2_42.
- H2O + NAD + octanal <=> 2 H+ + NADH + octanoate in the cytosol. 1-octanal dehydrogenase (NAD+) (EC 1.2.1.3), encoded by CU928158_2_1428 or CU928158_2_1459 or CU928158_2_1518 or CU928158_2_1617 or CU928158_2_2914 or CU928158_2_3404 or CU928158_2_382.
- ATP + CoA + octanoate => PPi + H+ + AMP + Octanoyl-CoA in the cytosol. octanoyl-CoA ligase (EC 6.2.1.2, 6.2.1.3), encoded by CU928158_2_1190 or CU928158_2_42.
- H2O + NAD + 1-Octanal <=> 2 H+ + NADH + octanoate in the cytosol. fatty aldehyde dehydrogenase (EC 1.2.1.3), encoded by CU928158_2_1428 or CU928158_2_1459 or CU928158_2_1518 or CU928158_2_1617 or CU928158_2_2914 or CU928158_2_3404 or CU928158_2_382.
- ATP + CoA + Fatty acid (Iso-C16:1) <=> PPi + H+ + AMP + Iso-C16:1 CoA in the cytosol. fatty-acid--CoA ligase (Iso-C16:1) (EC 6.2.1.2, 6.2.1.3), encoded by CU928158_2_1190 or CU928158_2_42.
- ATP + CoA + Fatty acid (Anteiso-C17:1) <=> PPi + H+ + AMP + Anteiso-C17:1 CoA in the cytosol. fatty-acid--CoA ligase (anteiso-C17:1) (EC 6.2.1.2, 6.2.1.3), encoded by CU928158_2_1190 or CU928158_2_42.
- ATP + CoA + Fatty acid (Iso-C17:1) <=> PPi + H+ + AMP + Iso-C17:1 CoA in the cytosol. fatty-acid--CoA ligase (Iso-C17:1) (EC 6.2.1.2, 6.2.1.3), encoded by CU928158_2_1190 or CU928158_2_42.
- ATP + CoA + fa1 => PPi + AMP + Iso-C14:0 CoA in the cytosol. fatty-acid--CoA ligase (Iso-C14:0) (EC 6.2.1.2, 6.2.1.3), encoded by CU928158_2_1190 or CU928158_2_42.
- ATP + CoA + fa4 => PPi + AMP + Anteiso-C15:0 CoA in the cytosol. fatty-acid--CoA ligase (anteiso-C15:0) (EC 6.2.1.2, 6.2.1.3), encoded by CU928158_2_1190 or CU928158_2_42.
- ATP + CoA + fa3 => PPi + AMP + Iso-C15:0 CoA in the cytosol. fatty-acid--CoA ligase (Iso-C15:0) (EC 6.2.1.2, 6.2.1.3), encoded by CU928158_2_1190 or CU928158_2_42.
- ATP + CoA + fa6 => PPi + AMP + Iso-C16:0 CoA in the cytosol. fatty-acid--CoA ligase (Iso-C16:0) (EC 6.2.1.2, 6.2.1.3), encoded by CU928158_2_1190 or CU928158_2_42.
- ATP + CoA + fa11 => PPi + AMP + Iso-C17:0 CoA in the cytosol. fatty-acid--CoA ligase (Iso-C17:0) (EC 6.2.1.2, 6.2.1.3), encoded by CU928158_2_1190 or CU928158_2_42.
- H2O + NAD + 1-Octanal => 2 H+ + NADH + octanoate in the cytosol. octanal dehydrogenase (EC 1.2.1.3), encoded by CU928158_2_1428 or CU928158_2_1459 or CU928158_2_1518 or CU928158_2_1617 or CU928158_2_2914 or CU928158_2_3404 or CU928158_2_382.
- ATP + CoA + Oleate => PPi + H+ + AMP + cis-octadec-9-enoyl-coa in the cytosol. acyl coa transferase (c18:1(c9)) (EC 6.2.1.2, 6.2.1.3), encoded by CU928158_2_1190 or CU928158_2_42.
- H2O + NAD + 3-Butyn-1-al <=> 2 H+ + NADH + 3-Butynoate in the cytosol. 3-Butyn-1-al:NAD+ oxidoreductase (EC 1.2.1.3), encoded by CU928158_2_1428 or CU928158_2_1459 or CU928158_2_1518 or CU928158_2_1617 or CU928158_2_2914 or CU928158_2_3404 or CU928158_2_382.

Genes: CU928158_2_1428, CU928158_2_1459, CU928158_2_1518, CU928158_2_1617, CU928158_2_2914, CU928158_2_3404, CU928158_2_382, CU928158_2_1190, CU928158_2_42, CU928158_2_1393